One subsystem of Model Exported from COBRA Toolbox (ashi198/GSMM_internship), a genome-scale metabolic model of an organism or community that the file does not name: 17 reactions and 20 genes.

1. GTP 7,8-8,9-dihydrolase (diphosphate-forming)
   4 H2O + GTP <-> 2 Orthophosphate + Formate + 2,5-Diamino-6-(5-phospho-D-ribosylamino)pyrimidin-4(3H)-one  (unknownCompartment1)
   Genes: WP_032501165.1 or WP_004734397.1
   Note: Included by getKEGGModelForOrganism (using HMMs)

2. D-ribulose 5-phosphate formate-lyase (L-3,4-dihydroxybutan-2-one 4-phosphate-forming)
   D-Ribulose 5-phosphate <-> Formate + L-3,4-Dihydroxybutan-2-one 4-phosphate  (unknownCompartment1)
   Genes: WP_017054827.1 or WP_004734397.1
   Note: Included by getKEGGModelForOrganism (using HMMs)

3. 5-amino-6-(D-ribitylamino)uracil butanedionetransferase
   5-Amino-6-(1-D-ribitylamino)uracil + L-3,4-Dihydroxybutan-2-one 4-phosphate <-> 2 H2O + Orthophosphate + 6,7-Dimethyl-8-(D-ribityl)lumazine  (unknownCompartment1)
   Genes: WP_004734398.1
   Note: Included by getKEGGModelForOrganism (using HMMs)

4. 6,7-Dimethyl-8-(1-D-ribityl)lumazine:6,7-dimethyl-8-(1-D-ribityl)lumazine 2,3-butanediyltransferase
   2 6,7-Dimethyl-8-(D-ribityl)lumazine <-> Riboflavin + 5-Amino-6-(1-D-ribitylamino)uracil  (unknownCompartment1)
   Genes: WP_004734396.1 or WP_076672025.1
   Note: Included by getKEGGModelForOrganism (using HMMs)

5. riboflavin-5-phosphate phosphohydrolase
   H2O + FMN <-> Orthophosphate + Riboflavin  (unknownCompartment1)
   Genes: WP_102299190.1 or WP_102294781.1
   Note: Included by getKEGGModelForOrganism (using HMMs)

6. ATP:riboflavin 5'-phosphotransferase
   ATP + Riboflavin <-> ADP + FMN  (unknownCompartment1)
   Genes: WP_016799151.1
   Note: Included by getKEGGModelForOrganism (using HMMs)

7. ATP:FMN adenylyltransferase
   ATP + FMN <-> Diphosphate + FAD  (unknownCompartment1)
   Genes: WP_016799151.1
   Note: Included by getKEGGModelForOrganism (using HMMs)

8. FMNH2:NAD+ oxidoreductase
   NAD+ + Reduced FMN <-> NADH + FMN + H+  (unknownCompartment1)
   Genes: WP_009848201.1 or WP_017087636.1
   Note: Included by getKEGGModelForOrganism (using HMMs)

9. FMNH2:NADP+ oxidoreductase
   NADP+ + Reduced FMN <-> NADPH + FMN + H+  (unknownCompartment1)
   Genes: WP_017087636.1
   Note: Included by getKEGGModelForOrganism (using HMMs)

10. reduced-riboflavin:NADP+ oxidoreductase
   NADP+ + Reduced riboflavin <-> NADPH + H+ + Riboflavin  (unknownCompartment1)
   Genes: WP_009848201.1
   Note: Included by getKEGGModelForOrganism (using HMMs)

11. reduced-riboflavin:NAD+ oxidoreductase
   NAD+ + Reduced riboflavin <-> NADH + H+ + Riboflavin  (unknownCompartment1)
   Genes: WP_009848201.1
   Note: Included by getKEGGModelForOrganism (using HMMs)

12. 5-amino-6-(5-phospho-D-ribitylamino)uracil phosphohydrolase
   H2O + 5-Amino-6-(5'-phospho-D-ribitylamino)uracil <-> Orthophosphate + 5-Amino-6-(1-D-ribitylamino)uracil  (unknownCompartment1)
   Genes: WP_102299190.1 or WP_102296053.1 or WP_017111719.1 or WP_102294781.1 or WP_017092751.1 or WP_102299226.1
   Note: Included by getKEGGModelForOrganism (using HMMs)

13. 2,5-Diamino-6-hydroxy-4-(5-phosphoribosylamino)-pyrimidine 2-aminohydrolase
   H2O + 2,5-Diamino-6-(5-phospho-D-ribosylamino)pyrimidin-4(3H)-one <-> Ammonia + 5-Amino-6-(5'-phosphoribosylamino)uracil  (unknownCompartment1)
   Genes: WP_102295405.1
   Note: Included by getKEGGModelForOrganism (using HMMs)

14. 5-amino-6-(5-phosphoribitylamino)uracil:NADP+ 1'-oxidoreductase
   NADP+ + 5-Amino-6-(5'-phospho-D-ribitylamino)uracil <-> NADPH + H+ + 5-Amino-6-(5'-phosphoribosylamino)uracil  (unknownCompartment1)
   Genes: WP_102295405.1
   Note: Included by getKEGGModelForOrganism (using HMMs)

15. R12896
   H2O + Dimethylallyl diphosphate <-> Orthophosphate + Dimethylallyl phosphate  (unknownCompartment1)
   Genes: WP_017106838.1 or WP_029225657.1
   Note: Included by getKEGGModelForOrganism (using HMMs)

16. dimethylallyl-phosphate:FMNH2 prenyltransferase
   Reduced FMN + Dimethylallyl phosphate <-> Orthophosphate + Prenylated FMNH2  (unknownCompartment1)
   Genes: WP_016787846.1
   Note: Included by getKEGGModelForOrganism (using HMMs)

17. R12897
   ATP + Prenol <-> ADP + Dimethylallyl phosphate  (unknownCompartment1)
   Genes: WP_102300168.1
   Note: Included by getKEGGModelForOrganism (using HMMs)

Subsystem: Riboflavin metabolism